One subsystem of 817.86 (emmamglass/PATHGENN), a genome-scale metabolic model of Bacteroides fragilis: 12 reactions and 11 genes.
The model file names no subsystems; reactions are grouped by the subsystem or pathway that their identifiers have in BiGG, VMH, KEGG or MetaCyc, so a group may be only a fragment of its pathway.
The model names genes by KEGG entries, such as bfr:BF4006. These are probably homologs, not this organism's own genes.

1. 2-C-methyl-D-erythritol 2,4-cyclodiphosphate synthase, EC 4.6.1.12
   2-C-methyl-D-erythritol2-4-cyclodiphosphate + CMP → 2-phospho-4--cytidine5-diphospho-2-C-methyl-D-erythritol  (cytosol)
   Genes: bfr:BF4006

2. Cdp-Me Kinase, EC 2.7.1.148
   4--cytidine5-diphospho-2-C-methyl-D-erythritol + ATP ⇌ ADP + H+ + 2-phospho-4--cytidine5-diphospho-2-C-methyl-D-erythritol  (cytosol)
   Genes: bfs:BF9343_2529

3. 1-Deoxy-D-xylulose-5-phosphate isomeroreductase, EC 1.1.1.267
   2-C-methyl-D-erythritol4-phosphate + NADP ⇌ 1-deoxy-D-xylulose5-phosphate + NADPH + H+  (cytosol)
   Genes: bfg:BF638R_3515

4. (E)-4-hydroxy-3-methylbut-2-en-1-yl-diphosphate:oxidized ferredoxin, EC 1.17.7.1
   2 H+ + 2-C-methyl-D-erythritol2-4-cyclodiphosphate + 2 Reducedferredoxin ⇌ H2O + 1-Hydroxy-2-methyl-2-butenyl 4-diphosphate + 2 Oxidizedferredoxin  (cytosol)
   Genes: bfs:BF9343_4056

5. (E)-4-hydroxy-3-methylbut-2-en-1-yl diphosphate reductase, EC 1.17.1.2
   1-Hydroxy-2-methyl-2-butenyl 4-diphosphate + NADH + H+ → DMAPP + H2O + NAD  (cytosol)
   Genes: bfr:BF3748 or sth:STH1670 or piv:NCTC13079_00754

6. (2E,6E)-farnesyl diphosphate synthetase, EC 2.5.1.1
   Isopentenyldiphosphate + DMAPP → PPi + H+ + Geranyldiphosphate  (cytosol)
   Genes: bfs:BF9343_3440

7. (2E,6E)-farnesyl diphosphate synthase, EC 2.5.1.10
   Geranyldiphosphate + Isopentenyldiphosphate → Farnesyldiphosphate + PPi + H+  (cytosol)
   Genes: bfs:BF9343_3440

8. Trans,Trans-Farnesyl-Diphosphate:Isopentenyl-Diphosphate Farnesyltranstransferase, EC 2.5.1.29
   Isopentenyldiphosphate + Farnesyldiphosphate → Geranylgeranyl diphosphate + PPi + H+  (cytosol)
   Genes: bfs:BF9343_3440

9. (2E,6E)-Farnesyl-Diphosphate:Isopentenyl-Diphosphate Farnesyltranstransferase (Adding 5 Isopentenyl Units), EC 2.5.1.90
   5 Isopentenyldiphosphate + Farnesyldiphosphate → 5 PPi + 5 H+ + Farnesylfarnesylgeraniol  (cytosol)
   Genes: bfr:BF0092

10. Isopentenylpyrophosphate Isomerase, EC 5.3.3.2
   Isopentenyldiphosphate ⇌ DMAPP  (cytosol)
   Genes: dbr:Deba_2887

11. (E)-4-hydroxy-3-methylbut-2-en-1-yl diphosphate reductase, EC 1.17.1.2
   NADPH + H+ + 1-Hydroxy-2-methyl-2-butenyl 4-diphosphate → Isopentenyldiphosphate + H2O + NADP  (cytosol)
   Genes: bfr:BF3748 or sth:STH1670 or piv:NCTC13079_00754

12. Di-Trans,Poly-Cis-Decaprenyl-Diphosphate:Isopentenyl-Diphosphate, EC 2.5.1.31
   trans,trans,cis-Geranylgeranyl diphosphate + 7 Isopentenyldiphosphate → 7 PPi + 7 H+ + Bactoprenyl diphosphate  (cytosol)
   Genes: bfr:BF0505

Subsystem: Terpenoid backbone biosynthesis